Pentose and glucuronate interconversions in Streptococcus pyogenes STAB902
Subsystem of 1437007.3 (emmamglass/PATHGENN), a genome-scale metabolic model of Streptococcus pyogenes STAB902. It holds 6 reactions and 8 genes.
The model file names no subsystems; reactions are grouped by the subsystem or pathway that their identifiers have in BiGG, VMH, KEGG or MetaCyc, so a group may be only a fragment of its pathway.
The model names genes by KEGG entries, such as spy:SPy_0224. These are probably homologs, not this organism's own genes.

1. GALU (rxn38117_c), EC 2.7.7.9
   UTP + Glucose-1-phosphate ⇌ UDP-glucose + PPi  (cytosol)
   Genes: spy:SPy_0224 or spg:SpyM3_1853

2. L-ribulose-5-phosphate 4-epimerase (rxn04082_c), EC 5.1.3.4
   L-ribulose-5-phosphate ⇌ D-Xylulose5-phosphate  (cytosol)
   Genes: spg:SpyM3_0140

3. 3-dehydro-L-gulonate-6-phosphate carboxy-lyase (rxn04928_c), EC 4.1.1.85
   3-keto-L-gulonate-6-phosphate + H+ → L-Xylulose 5-phosphate + CO2  (cytosol)
   Genes: spg:SpyM3_0138

4. Ribulose Phosphate 3 Epimerase (rxn33862_c), EC 5.-.-.-, 5.1.3.1, 5.1.3.22
   L-ribulose-5-phosphate ⇌ L-Xylulose 5-phosphate  (cytosol)
   Genes: sia:M1425_2327 or spg:SpyM3_0139

5. 2-Dehydro-3-deoxy-D-gluconate:NAD+ 5-oxidoreductase (rxn01124_c), EC 1.1.1.125, 1.1.1.127
   2-keto-3-deoxygluconate + NAD ⇌ 2,5-Diketo-3-deoxy-D-gluconate + NADH + H+  (cytosol)
   Genes: saga:M5M_08075

6. D-xylose:NADP+ 1-oxidoreductase (rxn15188_c), EC 1.1.1.179
   beta-D-Xylose + NADP ⇌ D-Xylonolactone + NADPH + H+  (cytosol)
   Genes: pta:HPL003_12505

Genes: spy:SPy_0224, spg:SpyM3_1853, spg:SpyM3_0140, spg:SpyM3_0138, sia:M1425_2327, spg:SpyM3_0139, saga:M5M_08075, pta:HPL003_12505